Vitamin E metabolism in Homo sapiens
Subsystem of blankName (saracardoso/Metabolic_Models), a genome-scale metabolic model of Homo sapiens. It holds 45 reactions and 55 genes.

reaction | equation | compartment | EC | gene rule | PMID
MAR06426 | alpha-tocotrienol + H+ + NADPH + O2 -> 13-hydroxy-alpha-tocotrienol + H2O + NADP+ | cytosol | 1.14.13.30 | CYP4F11 or CYP4F22 or CYP4F2 or CYP4F8 or CYP4F3 | 11997390, 10191290, 12368403, 11997390, 10191290, 12368403
MAR06428 | 13-hydroxy-alpha-tocotrienol + H+ + 2 NADPH + 2 O2 -> 13-carboxy-alpha-tocotrienol + 3 H2O + 2 NADP+ | cytosol | 1.14.13.30 | CYP4F11 or CYP4F22 or CYP4F2 or CYP4F8 or CYP4F3 | 10191290, 11997390, 12368403, 11997390, 12368403, 10191290
MAR06427 | alpha-tocotrienol + H+ + NADPH + O2 -> 13-hydroxy-alpha-tocotrienol + H2O + NADP+ | endoplasmic reticulum | 1.14.13.30 | CYP4F11 or CYP4F22 or CYP4F2 or CYP4F8 or CYP4F3 | 11997390, 10191290, 12368403, 11997390, 10191290, 12368403 Closed in the default model.
MAR06429 | 13-hydroxy-alpha-tocotrienol + H+ + 2 NADPH + 2 O2 -> 13-carboxy-alpha-tocotrienol + 3 H2O + 2 NADP+ | endoplasmic reticulum | 1.14.13.30 | CYP4F11 or CYP4F22 or CYP4F2 or CYP4F8 or CYP4F3 | 10191290, 11997390, 12368403, 11997390, 12368403, 10191290 Closed in the default model.
MAR06432 | 13-carboxy-alpha-tocotrienol + ATP + CoA + 2 H2O + NAD+ -> 11-carboxy-alpha-tocotrienol + AMP + 2 H+ + NADH + PPi + propanoyl-CoA | mitochondria | 1.1.1.35, 1.3.3.6, 2.3.1.154, 2.3.1.16, 3.1.2.2, 4.2.1.17, 5.1.99.4, 6.2.1.- | ACAA1 or HSD17B10 or HADHA or ACOX3 or ACOT7 or ACOT8 or ACOT2 or ECHS1 or SLC27A1 or HSD17B4 or BAAT or HADHB or HADH or SLC27A2 or SLC27A3 or AASDH or ACOX1 or ACSF2 or SLC27A4 or ACAA2 or ACSF3 or ACOT4 or ACOT1 or AMACR | -
MAR06433 | 11-carboxy-alpha-tocotrienol + ATP + CoA + 2 H2O + NAD+ + O2 -> 9-carboxy-alpha-tocotrienol + acetyl-CoA + AMP + 2 H+ + H2O2 + NADH + PPi | mitochondria | 1.1.1.35, 1.3.1.34, 1.3.3.6, 2.3.1.16, 3.1.2.2, 3.1.2.27, 4.2.1.17, 5.1.99.4, 5.3.3.8, 6.2.1.- | ACAA1 or HSD17B10 or HADHA or ACOX3 or ACOT7 or ACOT8 or DECR1 or ACOT2 or ECHS1 or SLC27A1 or HSD17B4 or BAAT or HADHB or HADH or SLC27A2 or SLC27A3 or AASDH or ACOX1 or ACSF2 or SLC27A4 or ACAA2 or ECI1 or ACSF3 or ACOT4 or ACOT1 or ECI2 or AMACR or DECR2 | -
MAR06434 | 9-carboxy-alpha-tocotrienol + ATP + CoA + 2 H2O + NAD+ -> 7-carboxy-alpha-tocotrienol + AMP + 2 H+ + NADH + PPi + propanoyl-CoA | mitochondria | - | - | -
MAR06435 | 7-carboxy-alpha-tocotrienol + ATP + CoA + 2 H2O + O2 -> 5-carboxy-alpha-chromanol + acetyl-CoA + AMP + H+ + H2O2 + PPi | mitochondria | 1.1.1.35, 1.3.1.34, 1.3.3.6, 2.3.1.16, 3.1.2.2, 3.1.2.27, 4.2.1.17, 5.1.99.4, 5.3.3.8, 6.2.1.- | ACAA1 or HSD17B10 or HADHA or ACOX3 or ACOT7 or ACOT8 or DECR1 or ACOT2 or ECHS1 or SLC27A1 or HSD17B4 or BAAT or HADHB or HADH or SLC27A2 or SLC27A3 or AASDH or ACOX1 or ACSF2 or SLC27A4 or ACAA2 or ECI1 or ACSF3 or ACOT4 or ACOT1 or ECI2 or AMACR or DECR2 | -
MAR06436 | 5-carboxy-alpha-chromanol + ATP + CoA + 2 H2O + NAD+ + O2 -> 3-carboxy-alpha-chromanol + AMP + 2 H+ + H2O2 + NADH + PPi + propanoyl-CoA | mitochondria | 1.1.1.35, 1.3.3.6, 2.3.1.154, 2.3.1.16, 3.1.2.2, 4.2.1.17, 5.1.99.4, 6.2.1.- | ACAA1 or HSD17B10 or HADHA or ACOX3 or ACOT7 or ACOT8 or ACOT2 or ECHS1 or SLC27A1 or HSD17B4 or BAAT or HADHB or HADH or SLC27A2 or SLC27A3 or AASDH or ACOX1 or ACSF2 or SLC27A4 or ACAA2 or ACSF3 or ACOT4 or ACOT1 or AMACR | -
MAR06441 | gamma-tocotrienol + H+ + NADPH + O2 -> 13-hydroxy-gamma-tocotrienol + H2O + NADP+ | cytosol | 1.14.13.30 | CYP4F11 or CYP4F22 or CYP4F2 or CYP4F8 or CYP4F3 | 11997390, 10191290, 12368403, 11997390, 10191290, 12368403
MAR06443 | 13-hydroxy-gamma-tocotrienol + H+ + 2 NADPH + 2 O2 -> 13-carboxy-gamma-tocotrienol + 3 H2O + 2 NADP+ | cytosol | 1.14.13.30 | CYP4F11 or CYP4F22 or CYP4F2 or CYP4F8 or CYP4F3 | 11997390, 10191290, 12368403, 11997390, 10191290, 12368403
MAR06442 | gamma-tocotrienol + H+ + NADPH + O2 -> 13-hydroxy-gamma-tocotrienol + H2O + NADP+ | endoplasmic reticulum | 1.14.13.30 | CYP4F11 or CYP4F22 or CYP4F2 or CYP4F8 or CYP4F3 | 11997390, 10191290, 12368403, 11997390, 10191290, 12368403 Closed in the default model.
MAR06444 | 13-hydroxy-gamma-tocotrienol + H+ + 2 NADPH + 2 O2 -> 13-carboxy-gamma-tocotrienol + 3 H2O + 2 NADP+ | endoplasmic reticulum | 1.14.13.30 | CYP4F11 or CYP4F22 or CYP4F2 or CYP4F8 or CYP4F3 | 11997390, 10191290, 12368403, 11997390, 10191290, 12368403 Closed in the default model.
MAR06447 | 13-carboxy-gamma-tocotrienol + ATP + CoA + 2 H2O + NAD+ -> 11-carboxy-gamma-tocotrienol + AMP + 2 H+ + NADH + PPi + propanoyl-CoA | mitochondria | - | - | -
MAR06448 | 11-carboxy-gamma-tocotrienol + ATP + CoA + 2 H2O + NAD+ + O2 -> 9-carboxy-gamma-tocotrienol + acetyl-CoA + AMP + 2 H+ + H2O2 + NADH + PPi | mitochondria | 1.1.1.35, 1.3.1.34, 1.3.3.6, 2.3.1.16, 3.1.2.2, 3.1.2.27, 4.2.1.17, 5.1.99.4, 5.3.3.8, 6.2.1.- | ACAA1 or HSD17B10 or HADHA or ACOX3 or ACOT7 or ACOT8 or DECR1 or ACOT2 or ECHS1 or SLC27A1 or HSD17B4 or BAAT or HADHB or HADH or SLC27A2 or SLC27A3 or AASDH or ACOX1 or ACSF2 or SLC27A4 or ACAA2 or ECI1 or ACSF3 or ACOT4 or ACOT1 or ECI2 or AMACR or DECR2 | -
MAR06450 | 9-carboxy-gamma-tocotrienol + ATP + CoA + 2 H2O + NAD+ -> 7-carboxy-gamma-tocotrienol + AMP + 2 H+ + NADH + PPi + propanoyl-CoA | mitochondria | 1.1.1.35, 1.3.3.6, 2.3.1.154, 2.3.1.16, 3.1.2.2, 4.2.1.17, 5.1.99.4, 6.2.1.- | ACAA1 or HSD17B10 or HADHA or ACOX3 or ACOT7 or ACOT8 or ACOT2 or ECHS1 or SLC27A1 or HSD17B4 or BAAT or HADHB or HADH or SLC27A2 or SLC27A3 or AASDH or ACOX1 or ACSF2 or SLC27A4 or ACAA2 or ACSF3 or ACOT4 or ACOT1 or AMACR | -
MAR06451 | 7-carboxy-gamma-tocotrienol + ATP + CoA + 2 H2O + O2 -> 5-carboxy-gamma-chromanol + acetyl-CoA + AMP + H+ + H2O2 + PPi | mitochondria | 1.1.1.35, 1.3.1.34, 1.3.3.6, 2.3.1.16, 3.1.2.2, 3.1.2.27, 4.2.1.17, 5.1.99.4, 5.3.3.8, 6.2.1.- | ACAA1 or HSD17B10 or HADHA or ACOX3 or ACOT7 or ACOT8 or DECR1 or ACOT2 or ECHS1 or SLC27A1 or HSD17B4 or BAAT or HADHB or HADH or SLC27A2 or SLC27A3 or AASDH or ACOX1 or ACSF2 or SLC27A4 or ACAA2 or ECI1 or ACSF3 or ACOT4 or ACOT1 or ECI2 or AMACR or DECR2 | -
MAR06453 | 5-carboxy-gamma-chromanol + ATP + CoA + 2 H2O + NAD+ + O2 -> AMP + gamma-carboxyethyl-hydroxychroman + 2 H+ + H2O2 + NADH + PPi + propanoyl-CoA | mitochondria | 1.1.1.35, 1.3.3.6, 2.3.1.154, 2.3.1.16, 3.1.2.2, 4.2.1.17, 5.1.99.4, 6.2.1.- | ACAA1 or HSD17B10 or HADHA or ACOX3 or ACOT7 or ACOT8 or ACOT2 or ECHS1 or SLC27A1 or HSD17B4 or BAAT or HADHB or HADH or SLC27A2 or SLC27A3 or AASDH or ACOX1 or ACSF2 or SLC27A4 or ACAA2 or ACSF3 or ACOT4 or ACOT1 or AMACR | -
MAR06459 | 5-nitro-gamma-tocopherol <-> gamma-tocopheroxyl-radical + nitrite | cytosol | - | - | 11890747, 9789014
MAR06456 | gamma-tocopheroxyl-radical + H+ <-> gamma-tocopherol | cytosol | - | - | 9789014
MAR06460 | 5-nitro-gamma-tocopherol + H2O <-> gamma-tocopherol + H+ + peroxynitrite | cytosol | - | - | 11890747
MAR06464 | gamma-tocopherol + H+ + NADPH + O2 -> 13-hydroxy-gamma-tocopherol + H2O + NADP+ | cytosol | 1.14.13.30 | CYP4F11 or CYP4F22 or CYP4F2 or CYP4F8 or CYP4F3 | 11997390
MAR06466 | 13-hydroxy-gamma-tocopherol + H+ + 2 NADPH + 2 O2 -> 13-carboxy-gamma-tocopherol + 3 H2O + 2 NADP+ | cytosol | 1.14.13.30 | CYP4F11 or CYP4F22 or CYP4F2 or CYP4F8 or CYP4F3 | 11997390
MAR04007: RE3636C | gamma-tocopheroxyl-radical + H2O -> 8alpha-hydroxy-gamma-tocopherone + H+ | cytosol | 1.3.3.6 | - | 10385606, 11722951, 9789014 Closed in the default model.
MAR06457 | 8alpha-hydroxy-gamma-tocopherone -> gamma-tocopheroxyl-radical + hydroxide | cytosol | - | - | 10385606, 9789014, 11722951 Closed in the default model.
MAR06465 | gamma-tocopherol + H+ + NADPH + O2 -> 13-hydroxy-gamma-tocopherol + H2O + NADP+ | endoplasmic reticulum | 1.14.13.30 | CYP4F11 or CYP4F22 or CYP4F2 or CYP4F8 or CYP4F3 | 11997390 Closed in the default model.
MAR06467 | 13-hydroxy-gamma-tocopherol + H+ + 2 NADPH + 2 O2 -> 13-carboxy-gamma-tocopherol + 3 H2O + 2 NADP+ | endoplasmic reticulum | 1.14.13.30 | CYP4F11 or CYP4F22 or CYP4F2 or CYP4F8 or CYP4F3 | 11997390 Closed in the default model.
MAR06470 | 13-carboxy-gamma-tocopherol + ATP + CoA + 2 H2O + NAD+ + O2 -> 11-carboxy-gamma-chromanol + AMP + 2 H+ + H2O2 + NADH + PPi + propanoyl-CoA | mitochondria | - | - | -
MAR06471 | 11-carboxy-gamma-chromanol + ATP + CoA + 2 H2O + NAD+ + O2 -> 9-carboxy-gamma-chromanol + acetyl-CoA + AMP + 2 H+ + H2O2 + NADH + PPi | mitochondria | 1.1.1.35, 1.3.3.6, 2.3.1.154, 2.3.1.16, 3.1.2.2, 4.2.1.17, 5.1.99.4, 6.2.1.- | ACAA1 or HSD17B10 or HADHA or ACOX3 or ACOT7 or ACOT8 or ACOT2 or ECHS1 or SLC27A1 or HSD17B4 or BAAT or HADHB or HADH or SLC27A2 or SLC27A3 or AASDH or ACOX1 or ACSF2 or SLC27A4 or ACAA2 or ACSF3 or ACOT4 or ACOT1 or AMACR | -
MAR06472 | 9-carboxy-gamma-chromanol + ATP + CoA + 2 H2O + NAD+ + O2 -> 7-carboxy-gamma-chromanol + AMP + 2 H+ + H2O2 + NADH + PPi + propanoyl-CoA | mitochondria | 1.1.1.35, 1.3.3.6, 2.3.1.154, 2.3.1.16, 3.1.2.2, 4.2.1.17, 5.1.99.4, 6.2.1.- | ACAA1 or HSD17B10 or HADHA or ACOX3 or ACOT7 or ACOT8 or ACOT2 or ECHS1 or SLC27A1 or HSD17B4 or BAAT or HADHB or HADH or SLC27A2 or SLC27A3 or AASDH or ACOX1 or ACSF2 or SLC27A4 or ACAA2 or ACSF3 or ACOT4 or ACOT1 or AMACR | -
MAR06473 | 7-carboxy-gamma-chromanol + ATP + CoA + 2 H2O + NAD+ + O2 -> 5-carboxy-gamma-chromanol + acetyl-CoA + AMP + 2 H+ + H2O2 + NADH + PPi | mitochondria | 1.1.1.35, 1.3.3.6, 2.3.1.154, 2.3.1.16, 3.1.2.2, 4.2.1.17, 5.1.99.4, 6.2.1.- | ACAA1 or HSD17B10 or HADHA or ACOX3 or ACOT7 or ACOT8 or ACOT2 or ECHS1 or SLC27A1 or HSD17B4 or BAAT or HADHB or HADH or SLC27A2 or SLC27A3 or AASDH or ACOX1 or ACSF2 or SLC27A4 or ACAA2 or ACSF3 or ACOT4 or ACOT1 or AMACR | -
MAR06476 | alpha-tocopherol + H+ + NADPH + O2 -> 13-hydroxy-alpha-tocopherol + H2O + NADP+ | cytosol | 1.14.13.30 | CYP4F11 or CYP4F22 or CYP4F2 or CYP4F8 or CYP4F3 | 11997390
MAR06478 | 13-hydroxy-alpha-tocopherol + H+ + 2 NADPH + 2 O2 -> 13-carboxy-alpha-tocopherol + 3 H2O + 2 NADP+ | cytosol | 1.14.13.30 | CYP4F11 or CYP4F22 or CYP4F2 or CYP4F8 or CYP4F3 | 11997390
MAR06500 | alpha-tocopheryl hydroquinone [cytosol] + ubiquinone [mitochondria] -> alpha-tocopheryl quinone [cytosol] + ubiquinol [mitochondria] | several | - | - | 9223282, 9223282 Closed in the default model.
MAR06477 | alpha-tocopherol + H+ + NADPH + O2 -> 13-hydroxy-alpha-tocopherol + H2O + NADP+ | endoplasmic reticulum | 1.14.13.30 | CYP4F11 or CYP4F22 or CYP4F2 or CYP4F8 or CYP4F3 | 11997390 Closed in the default model.
MAR06479 | 13-hydroxy-alpha-tocopherol + H+ + 2 NADPH + 2 O2 -> 13-carboxy-alpha-tocopherol + 3 H2O + 2 NADP+ | endoplasmic reticulum | 1.14.13.30 | CYP4F11 or CYP4F22 or CYP4F2 or CYP4F8 or CYP4F3 | 11997390 Closed in the default model.
MAR06482 | 13-carboxy-alpha-tocopherol + ATP + CoA + 2 H2O + NAD+ + O2 -> 11-carboxy-alpha-chromanol + AMP + 2 H+ + H2O2 + NADH + PPi + propanoyl-CoA | mitochondria | - | - | -
MAR06484 | 11-carboxy-alpha-chromanol + ATP + CoA + 2 H2O + NAD+ + O2 -> 9-carboxy-alpha-chromanol + acetyl-CoA + AMP + 2 H+ + H2O2 + NADH + PPi | mitochondria | 1.1.1.35, 1.3.3.6, 2.3.1.154, 2.3.1.16, 3.1.2.2, 4.2.1.17, 5.1.99.4, 6.2.1.- | ACAA1 or HSD17B10 or HADHA or ACOX3 or ACOT7 or ACOT8 or ACOT2 or ECHS1 or SLC27A1 or HSD17B4 or BAAT or HADHB or HADH or SLC27A2 or SLC27A3 or AASDH or ACOX1 or ACSF2 or SLC27A4 or ACAA2 or ACSF3 or ACOT4 or ACOT1 or AMACR | -
MAR06486 | 9-carboxy-alpha-chromanol + ATP + CoA + 2 H2O + NAD+ + O2 -> 7-carboxy-alpha-chromanol + AMP + 2 H+ + H2O2 + NADH + PPi + propanoyl-CoA | mitochondria | 1.1.1.35, 1.3.3.6, 2.3.1.154, 2.3.1.16, 3.1.2.2, 4.2.1.17, 5.1.99.4, 6.2.1.- | ACAA1 or HSD17B10 or HADHA or ACOX3 or ACOT7 or ACOT8 or ACOT2 or ECHS1 or SLC27A1 or HSD17B4 or BAAT or HADHB or HADH or SLC27A2 or SLC27A3 or AASDH or ACOX1 or ACSF2 or SLC27A4 or ACAA2 or ACSF3 or ACOT4 or ACOT1 or AMACR | -
MAR06488 | 7-carboxy-alpha-chromanol + ATP + CoA + 2 H2O + NAD+ + O2 -> 5-carboxy-alpha-chromanol + acetyl-CoA + AMP + 2 H+ + H2O2 + NADH + PPi | mitochondria | - | - | -
MAR03047: RE2327C | alpha-tocopheryl hydroquinone + ubiquinone -> alpha-tocopheryl quinone + ubiquinol | cytosol | 1.14.99.10 | - | 9223282 Closed in the default model.
MAR06490 | gamma-carboxyethyl-hydroxychroman + UDP-glucuronate -> gamma-CEHC-glucuronide + UDP | cytosol | 2.4.1.17 | UGT2B10 or UGT2A3 or UGT2B28 or UGT3A1 or UGT2B4 or UGT1A6 or UGT3A2 or UGT2B7 or UGT2A1 or UGT2B15 or UGT2B17 or UGT2B11 or UGT1A5 or UGT1A9 or UGT1A1 or UGT1A8 or UGT1A10 or UGT1A3 or UGT1A7 or UGT1A4 | 10191290 Closed in the default model.
MAR06492 | gamma-CEHC-glucuronide + H2O <-> gamma-carboxyethyl-hydroxychroman + glucuronate + H+ | cytosol | 3.2.1.31 | KL or GUSB | 10191290, 10191290
MAR06495 | 3-carboxy-alpha-chromanol + UDP-glucuronate -> alpha-CEHC-glucuronide + UDP | cytosol | 2.4.1.17 | UGT2B10 or UGT2A3 or UGT2B28 or UGT3A1 or UGT2B4 or UGT1A6 or UGT3A2 or UGT2B7 or UGT2A1 or UGT2B15 or UGT2B17 or UGT2B11 or UGT1A5 or UGT1A9 or UGT1A1 or UGT1A8 or UGT1A10 or UGT1A3 or UGT1A7 or UGT1A4 | 10191290 Closed in the default model.
MAR06496 | alpha-CEHC-glucuronide + H2O -> 3-carboxy-alpha-chromanol + glucuronate + H+ | cytosol | 3.2.1.31 | KL or GUSB | 10191290, 11818531, 11087858, 10690708 Closed in the default model.